Pyrimidine metabolism - Phaeobacter sp. LSS9
KEGG pathway phq00240
Organism: Phaeobacter sp. LSS9 (Prokaryotes > Bacteria > Alphaproteobacteria > Phaeobacter)
Derived from the reference map by orthology, which does not show that the pathway is active here.
Class: Metabolism > Nucleotide metabolism

Pyrimidine degradation, uracil => beta-alanine, thymine => 3-aminoisobutanoate (module M00046, complete in this genome)
Step 1: Uracil <=> 5,6-Dihydrouracil. 5,6-Dihydrouracil + NAD+ <=> Uracil + NADH + H+ (R00977, EC 1.3.1.1). Catalysed by dihydropyrimidine dehydrogenase (NAD+) subunit PreT: D1820_02440; dihydropyrimidine dehydrogenase (NAD+) subunit PreA: preA (D1820_02445).
Step 2: 5,6-Dihydrouracil <=> 3-Ureidopropionate. 5,6-Dihydrouracil + H2O <=> 3-Ureidopropionate (R02269, EC 3.5.2.2). Catalysed by dihydropyrimidinase: hydA (D1820_02460).
Step 3: 3-Ureidopropionate => beta-Alanine. 3-Ureidopropionate + H2O <=> beta-Alanine + CO2 + Ammonia (R00905, EC 3.5.1.6). Catalysed by beta-ureidopropionase / N-carbamoyl-L-amino-acid hydrolase: D1820_02455.
Step 4: New starting compound: Thymine <=> (R)-5,6-Dihydrothymine. (R)-5,6-Dihydrothymine + NAD+ <=> Thymine + NADH + H+ (R11026, EC 1.3.1.1). Catalysed by dihydropyrimidine dehydrogenase (NAD+) subunit PreT: D1820_02440; dihydropyrimidine dehydrogenase (NAD+) subunit PreA: preA.
Step 5: (R)-5,6-Dihydrothymine <=> (R)-3-Ureidoisobutyrate. (R)-5,6-Dihydrothymine + H2O <=> (R)-3-Ureidoisobutyrate (R03055, EC 3.5.2.2). Catalysed by dihydropyrimidinase: hydA.
Step 6: (R)-3-Ureidoisobutyrate => (R)-3-Amino-2-methylpropanoate. (R)-3-Ureidoisobutyrate + H2O <=> (R)-3-Amino-2-methylpropanoate + CO2 + Ammonia (R04666, EC 3.5.1.6). Catalysed by beta-ureidopropionase / N-carbamoyl-L-amino-acid hydrolase: D1820_02455.

Pyrimidine ribonucleotide biosynthesis, UMP => UDP/UTP,CDP/CTP (module M00052, complete in this genome)
Step 1: UMP <=> UDP. ATP + UMP <=> ADP + UDP (R00158, EC 2.7.4.22). Catalysed by uridylate kinase: D1820_03100.
Step 2: UDP <=> UTP. ATP + UDP <=> ADP + UTP (R00156, EC 2.7.4.6). Catalysed by nucleoside-diphosphate kinase: D1820_05300.
Step 3: UTP => CTP. ATP + UTP + Ammonia <=> ADP + Orthophosphate + CTP (R00571, EC 6.3.4.2). Catalysed by CTP synthase: D1820_06845. Alternatively: ATP + UTP + L-Glutamine + H2O <=> ADP + Orthophosphate + CTP + L-Glutamate (R00573, EC 6.3.4.2). Catalysed by CTP synthase: D1820_06845.
Step 4: CTP <=> CDP. ATP + CDP <=> ADP + CTP (R00570, EC 2.7.4.6). Catalysed by nucleoside-diphosphate kinase: D1820_05300.

De novo pyrimidine biosynthesis, glutamine (+ PRPP) => UMP (module M00051, partly present)
Step 1: L-Glutamine => Carbamoyl phosphate. 2 ATP + L-Glutamine + HCO3- + H2O <=> 2 ADP + Orthophosphate + L-Glutamate + Carbamoyl phosphate (R00575, EC 6.3.5.5). Catalysed by carbamoyl-phosphate synthase large subunit: D1820_07170; carbamoyl-phosphate synthase small subunit: D1820_16440.
Step 2: Carbamoyl phosphate => N-Carbamoyl-L-aspartate. Carbamoyl phosphate + L-Aspartate <=> Orthophosphate + N-Carbamoyl-L-aspartate (R01397, EC 2.1.3.2). Catalysed by aspartate carbamoyltransferase catalytic subunit: D1820_14375.
Step 3: N-Carbamoyl-L-aspartate <=> (S)-Dihydroorotate. (S)-Dihydroorotate + H2O <=> N-Carbamoyl-L-aspartate (R01993, EC 3.5.2.3). Catalysed by dihydroorotase: D1820_14360, D1820_01215.
Step 4: (S)-Dihydroorotate <=> Orotate. (S)-Dihydroorotate + Quinone <=> Orotate + Hydroquinone (R01868, EC 1.3.5.2). Catalysed by dihydroorotate dehydrogenase: D1820_02105.
Step 5: Orotate + 5-Phospho-alpha-D-ribose 1-diphosphate <=> Orotidine 5'-phosphate. Orotidine 5'-phosphate + Diphosphate <=> Orotate + 5-Phospho-alpha-D-ribose 1-diphosphate (R01870, EC 2.4.2.10). Catalysed by orotate phosphoribosyltransferase: D1820_01210.
Step 6: Orotidine 5'-phosphate => UMP. Orotidine 5'-phosphate <=> UMP + CO2 (R00965, EC 4.1.1.23). Catalysed by orotidine-5'-phosphate decarboxylase: D1820_11020.

Pyrimidine deoxyribonucleotide biosynthesis, UDP => dTTP (module M00938, partly present)
Step 1: UDP => dUDP. dUDP + Thioredoxin disulfide + H2O <=> Thioredoxin + UDP (R02018, EC 1.17.4.1). Catalysed by ribonucleoside-diphosphate reductase alpha chain: D1820_04350, D1820_16500.
Step 2: dUDP <=> dUTP. ATP + dUDP <=> ADP + dUTP (R02331, EC 2.7.4.6). Catalysed by nucleoside-diphosphate kinase: D1820_05300.
Step 3: dUTP => dUMP. dUTP + H2O <=> dUMP + Diphosphate (R02100, EC 3.6.1.23). Catalysed by dUTP diphosphatase: D1820_08020.
Step 4: dUMP => dTMP. dUMP + 5,10-Methylenetetrahydrofolate <=> Dihydrofolate + dTMP (R02101, EC 2.1.1.45). Catalysed by thymidylate synthase: D1820_06050.
Step 5: dTMP => dTDP. ATP + dTMP <=> ADP + dTDP (R02094, EC 2.7.4.9). Catalysed by dTMP kinase: tmk (D1820_17080).
Step 6: dTDP <=> dTTP. ATP + dTDP <=> ADP + dTTP (R02093, EC 2.7.4.6). Catalysed by nucleoside-diphosphate kinase: D1820_05300.

Deoxyribonucleotide biosynthesis, ADP/GDP/CDP/UDP => dATP/dGTP/dCTP/dUTP (module M00053, partly present)
Step 1: ADP => dADP. dADP + Thioredoxin disulfide + H2O <=> Thioredoxin + ADP (R02017, EC 1.17.4.1). Catalysed by ribonucleoside-diphosphate reductase alpha chain: D1820_04350, D1820_16500.
Step 2: dADP => dATP. ATP + dADP <=> ADP + dATP (R01137, EC 2.7.4.6). Catalysed by nucleoside-diphosphate kinase: D1820_05300.
Step 3: New starting compound: GDP => dGDP. dGDP + Thioredoxin disulfide + H2O <=> GDP + Thioredoxin (R02019, EC 1.17.4.1). Catalysed by ribonucleoside-diphosphate reductase alpha chain: D1820_04350, D1820_16500.
Step 4: dGDP => dGTP. ATP + dGDP <=> ADP + dGTP (R01857, EC 2.7.4.6). Catalysed by nucleoside-diphosphate kinase: D1820_05300.
Step 5: New starting compound: CDP => dCDP. dCDP + Thioredoxin disulfide + H2O <=> Thioredoxin + CDP (R02024, EC 1.17.4.1). Catalysed by ribonucleoside-diphosphate reductase alpha chain: D1820_04350, D1820_16500.
Step 6: dCDP <=> dCTP. ATP + dCDP <=> ADP + dCTP (R02326, EC 2.7.4.6). Catalysed by nucleoside-diphosphate kinase: D1820_05300.
Step 7: New starting compound: UDP => dUDP. Reaction R02018 (D1820_04350, D1820_16500), as in step 1 of module M00938.
Step 8: dUDP <=> dUTP. Reaction R02331 (D1820_05300), as in step 2 of module M00938.

Further reactions
- Uracil => UMP. UMP + Diphosphate <=> Uracil + 5-Phospho-alpha-D-ribose 1-diphosphate (R00966, EC 2.4.2.9). Catalysed by uracil phosphoribosyltransferase: D1820_02010.
- UMP => Uridine. UMP + H2O <=> Uridine + Orthophosphate (R00963, EC 3.1.3.5). Catalysed by 5'/3'-nucleotidase: surE (D1820_01140); 5'-nucleotidase / UDP-sugar diphosphatase: D1820_02115.
- Uracil <=> Pseudouridine 5'-phosphate. Uracil + D-Ribose 5-phosphate <=> Pseudouridine 5'-phosphate + H2O (R01055, EC 4.2.1.70). Catalysed by pseudouridylate synthase: D1820_03510.
- dUMP => dUDP. ATP + dUMP <=> ADP + dUDP (R02098, EC 2.7.4.9). Catalysed by dTMP kinase: tmk.
- dUMP => Deoxyuridine. dUMP + H2O <=> Deoxyuridine + Orthophosphate (R02102, EC 3.1.3.5, 3.1.3.89). Catalysed by 5'/3'-nucleotidase: surE; 5'-nucleotidase: D1820_12670; 5'-nucleotidase / UDP-sugar diphosphatase: D1820_02115.
- Deoxyuridine => dUMP. ATP + Deoxyuridine <=> ADP + dUMP (R02099, EC 2.7.1.21). Catalysed by thymidine kinase: D1820_07220.
- Deoxyuridine <=> Uracil. Deoxyuridine + Orthophosphate <=> Uracil + 2-Deoxy-D-ribose 1-phosphate (R02484, EC 2.4.2.4). Catalysed by thymidine phosphorylase: D1820_02000.
- dTMP => Thymidine. dTMP + H2O <=> Thymidine + Orthophosphate (R01569, EC 3.1.3.5, 3.1.3.89). Catalysed by 5'/3'-nucleotidase: surE; 5'-nucleotidase: D1820_12670; 5'-nucleotidase / UDP-sugar diphosphatase: D1820_02115.
- Thymidine => dTMP. ATP + Thymidine <=> ADP + dTMP (R01567, EC 2.7.1.21). Catalysed by thymidine kinase: D1820_07220.
- Thymidine <=> Thymine + 2-Deoxy-D-ribose 1-phosphate. Thymidine + Orthophosphate <=> Thymine + 2-Deoxy-D-ribose 1-phosphate (R01570, EC 2.4.2.4). Catalysed by thymidine phosphorylase: D1820_02000.
- dTTP => dTMP. dTTP + H2O <=> dTMP + Diphosphate (R11323, EC 3.6.1.9, 3.6.1.-). Catalysed by nucleoside triphosphate diphosphatase: D1820_05400; nucleoside triphosphate pyrophosphatase: maf (D1820_13960), maf (D1820_12540).
- UTP => UMP. UTP + H2O <=> UMP + Diphosphate (R00662, EC 3.6.1.9, 3.6.1.-). Catalysed by nucleoside triphosphate diphosphatase: D1820_05400; nucleoside triphosphate pyrophosphatase: maf.
- CTP => CMP. CTP + H2O <=> CMP + Diphosphate (R00515, EC 3.6.1.9, 3.6.1.-). Catalysed by nucleoside triphosphate diphosphatase: D1820_05400; nucleoside triphosphate pyrophosphatase: maf.
- Cytosine => Uracil. Cytosine + H2O <=> Uracil + Ammonia (R00974, EC 3.5.4.1). Catalysed by cytosine/creatinine deaminase: D1820_08180.
- CMP => Cytidine. CMP + H2O <=> Cytidine + Orthophosphate (R00511, EC 3.1.3.5). Catalysed by 5'/3'-nucleotidase: surE; 5'-nucleotidase / UDP-sugar diphosphatase: D1820_02115.
- CMP <=> CDP. ATP + CMP <=> ADP + CDP (R00512, EC 2.7.4.25). Catalysed by CMP/dCMP kinase: D1820_15270.
- dCMP => Deoxycytidine. dCMP + H2O <=> Deoxycytidine + Orthophosphate (R01664, EC 3.1.3.5, 3.1.3.89). Catalysed by 5'/3'-nucleotidase: surE; 5'-nucleotidase: D1820_12670; 5'-nucleotidase / UDP-sugar diphosphatase: D1820_02115.
- dCMP <=> dCDP. ATP + dCMP <=> ADP + dCDP (R01665, EC 2.7.4.25). Catalysed by CMP/dCMP kinase: D1820_15270.
- 2'-Deoxy-5-hydroxymethylcytidine-5'-diphosphate => 2'-Deoxy-5-hydroxymethylcytidine-5'-triphosphate. 2'-Deoxy-5-hydroxymethylcytidine-5'-diphosphate + ATP <=> 2'-Deoxy-5-hydroxymethylcytidine-5'-triphosphate + ADP (R00139, EC 2.7.4.6). Catalysed by nucleoside-diphosphate kinase: D1820_05300.
- Deoxycytidine => Deoxyuridine. Deoxycytidine + H2O <=> Deoxyuridine + Ammonia (R02485, EC 3.5.4.5). Catalysed by cytidine deaminase: D1820_01995.
- dCTP => dUTP. dCTP + H2O <=> dUTP + Ammonia (R02325, EC 3.5.4.13). Catalysed by dCTP deaminase: D1820_01350.
- Cytidine => Uridine. Cytidine + H2O <=> Uridine + Ammonia (R01878, EC 3.5.4.5). Catalysed by cytidine deaminase: D1820_01995.
- 5-Methylcytosine => Thymine. 5-Methylcytosine + H2O <=> Thymine + Ammonia (R01411, EC 3.5.4.1). Catalysed by cytosine/creatinine deaminase: D1820_08180.
- 2',3'-Cyclic UMP => 3'-UMP. 2',3'-Cyclic UMP + H2O <=> 3'-UMP (R03538, EC 3.1.4.16). Catalysed by 2',3'-cyclic-nucleotide 2'-phosphodiesterase / 3'-nucleotidase: D1820_09800, D1820_04920; 2',3'-cyclic-nucleotide 2'-phosphodiesterase: D1820_06360.
- 3'-UMP => Uridine. 3'-UMP + H2O <=> Uridine + Orthophosphate (R01877, EC 3.1.3.6). Catalysed by 2',3'-cyclic-nucleotide 2'-phosphodiesterase / 3'-nucleotidase: D1820_09800, D1820_04920; 5'/3'-nucleotidase: surE.
- 2',3'-Cyclic CMP => 3'-CMP. 2',3'-Cyclic CMP + H2O <=> 3'-CMP (R03929, EC 3.1.4.16). Catalysed by 2',3'-cyclic-nucleotide 2'-phosphodiesterase / 3'-nucleotidase: D1820_09800, D1820_04920; 2',3'-cyclic-nucleotide 2'-phosphodiesterase: D1820_06360.
- 3'-CMP => Cytidine. 3'-CMP + H2O <=> Cytidine + Orthophosphate (R02370, EC 3.1.3.6). Catalysed by 2',3'-cyclic-nucleotide 2'-phosphodiesterase / 3'-nucleotidase: D1820_09800, D1820_04920; 5'/3'-nucleotidase: surE.

Modules complete in this genome
- Pyrimidine degradation, uracil => beta-alanine, thymine => 3-aminoisobutanoate (M00046)
- Pyrimidine ribonucleotide biosynthesis, UMP => UDP/UTP,CDP/CTP (M00052)
